# Arginine biosynthesis - Staphylococcus aureus subsp. aureus NCTC8325
KEGG pathway sao00220
Organism: Staphylococcus aureus subsp. aureus NCTC8325 (Prokaryotes > Bacteria > Bacilli > Staphylococcus)
The steps and any description are KEGG's general ones. This genome's genes are matched to them by orthology.
Class: Metabolism > Amino acid metabolism

Arginine biosynthesis, ornithine => arginine (module M00844, complete in this genome)
1. Carbamoyl phosphate + L-Ornithine => L-Citrulline. Carbamoyl phosphate + L-Ornithine <=> Orthophosphate + L-Citrulline (R01398, EC 2.1.3.3). Catalysed by ornithine carbamoyltransferase: SAOUHSC_02968, SAOUHSC_01128.
2. L-Citrulline + L-Aspartate => N-(L-Arginino)succinate. ATP + L-Citrulline + L-Aspartate <=> AMP + Diphosphate + N-(L-Arginino)succinate (R01954, EC 6.3.4.5). Catalysed by argininosuccinate synthase: SAOUHSC_00899.
3. N-(L-Arginino)succinate => L-Arginine + Fumarate. N-(L-Arginino)succinate <=> Fumarate + L-Arginine (R01086, EC 4.3.2.1). Catalysed by argininosuccinate lyase: SAOUHSC_00898.

Ornithine-ammonia cycle (module M00978, partly present)
1. Ammonia => L-Glutamine. ATP + L-Glutamate + Ammonia <=> ADP + Orthophosphate + L-Glutamine (R00253, EC 6.3.1.2). Catalysed by glutamine synthetase: SAOUHSC_01287.
2. L-Glutamine => Carbamoyl phosphate. 2 ATP + L-Glutamine + HCO3- + H2O <=> 2 ADP + Orthophosphate + L-Glutamate + Carbamoyl phosphate (R00575, EC 6.3.5.5). Catalysed by carbamoyl-phosphate synthase large subunit: carB (SAOUHSC_01170); carbamoyl-phosphate synthase small subunit: SAOUHSC_01169.
3. Carbamoyl phosphate => L-Citrulline. Reaction R01398 (SAOUHSC_02968, SAOUHSC_01128), as in step 1 of module M00844.
4. L-Citrulline => N-(L-Arginino)succinate. Reaction R01954 (SAOUHSC_00899), as in step 2 of module M00844.
5. N-(L-Arginino)succinate => L-Arginine. Reaction R01086 (SAOUHSC_00898), as in step 3 of module M00844.
6. L-Arginine => CO2 + Ammonia. Reaction R13308. No gene is listed for this step.

Ornithine biosynthesis, glutamate => ornithine (module M00028, partly present)
1. L-Glutamate => N-Acetyl-L-glutamate. Acetyl-CoA + L-Glutamate <=> CoA + N-Acetyl-L-glutamate (R00259, EC 2.3.1.1). Catalysed by glutamate N-acetyltransferase / amino-acid N-acetyltransferase: argJ (SAOUHSC_00148).
2. N-Acetyl-L-glutamate => N-Acetyl-L-glutamate 5-phosphate. ATP + N-Acetyl-L-glutamate <=> ADP + N-Acetyl-L-glutamate 5-phosphate (R02649, EC 2.7.2.8). Catalysed by acetylglutamate kinase: SAOUHSC_00147.
3. N-Acetyl-L-glutamate 5-phosphate => N-Acetyl-L-glutamate 5-semialdehyde. N-Acetyl-L-glutamate 5-semialdehyde + Orthophosphate + NADP+ <=> N-Acetyl-L-glutamate 5-phosphate + NADPH + H+ (R03443, EC 1.2.1.38). Catalysed by N-acetyl-gamma-glutamyl-phosphate reductase: argC (SAOUHSC_00149).
4. N-Acetyl-L-glutamate 5-semialdehyde => N-Acetylornithine. Reaction R02283. No gene is listed for this step.
5. N-Acetylornithine <=> L-Ornithine. N-Acetylornithine + L-Glutamate <=> L-Ornithine + N-Acetyl-L-glutamate (R02282, EC 2.3.1.35). Catalysed by glutamate N-acetyltransferase / amino-acid N-acetyltransferase: argJ.

Further reactions
* L-Arginine => L-Ornithine + Urea. L-Arginine + H2O <=> L-Ornithine + Urea (R00551, EC 3.5.3.1). Catalysed by arginase: SAOUHSC_02409.
* L-Glutamate <=> Ammonia. L-Glutamate + NAD+ + H2O <=> 2-Oxoglutarate + Ammonia + NADH + H+ (R00243, EC 1.4.1.2). Catalysed by glutamate dehydrogenase: SAOUHSC_00895.
* Ammonia <=> Carbamoyl phosphate. ATP + Ammonia + HCO3- <=> ADP + Carbamoyl phosphate + H2O (R00150, EC 2.7.2.2). Catalysed by carbamate kinase: SAOUHSC_02965, SAOUHSC_01129.
* L-Arginine <=> L-Citrulline. L-Arginine + H2O <=> L-Citrulline + Ammonia (R00552, EC 3.5.3.6). Catalysed by arginine deiminase: SAOUHSC_02969.
* L-Arginine <=> L-Citrulline. 2 L-Arginine + 3 Reduced flavodoxin + 4 Oxygen <=> 2 L-Citrulline + 2 Nitric oxide + 3 Oxidized flavodoxin + 4 H2O (R11711, EC 1.14.14.47). Catalysed by nitric-oxide synthase, bacterial: SAOUHSC_02134.
* L-Glutamine => Ammonia. L-Glutamine + H2O <=> L-Glutamate + Ammonia (R00256, EC 3.5.1.2, 6.3.5.5). Catalysed by carbamoyl-phosphate synthase large subunit: carB; carbamoyl-phosphate synthase small subunit: SAOUHSC_01169; phosphoribosylformylglycinamidine synthase subunit PurQ / glutaminase: SAOUHSC_01012.
* Urea => Ammonia + HCO3-. Urea + 2 H2O <=> HCO3- + 2 Ammonia (R13420, EC 3.5.1.5). Catalysed by urease subunit alpha: ureC (SAOUHSC_02561); urease subunit beta: ureB (SAOUHSC_02559); urease subunit gamma: ureA (SAOUHSC_02558).

Modules complete in this genome
* Arginine biosynthesis, ornithine => arginine (M00844)
